Path2Models BMID000000141355: D-Glutamine and D-glutamate metabolism
Organism: Helicobacter mustelae (strain ATCC 43772 / LMG 18044 / NCTC 12198 / 12198)
6 reactions and 12 genes.
The model assigns no subsystems; reactions are grouped by the KEGG pathway of their KEGG reaction, so a group may be only a fragment of its pathway. Arrows are two-way because the pipeline did not curate directions.

reaction | equation | compartment | EC | gene rule | PMID
MNXR5205_i: UDP-N-acetylmuramoyl-L-alanine:D-glutamate ligase(ADP-forming) | H(+) + ADP + phosphate + UDP-N-acetylmuramoyl-L-alanyl-D-glutamate(4-) <-> UDP-N-acetylmuramoyl-L-alaninate(3-) + ATP + D-glutamate | intracellular | 6.3.2.9 | HMU01670 or MetaCyc_GJBK_177_MONOMER | -
MNXR31606_i: glutamate racemase | L-glutamate <-> D-glutamate | intracellular | 5.1.1.3 | HMU08520 or MetaCyc_GJBK_878_MONOMER | -
MNXR55986_i: UDP-N-acetylmuramate:L-alanine ligase (ADP-forming) | H(+) + UDP-N-acetylmuramoyl-L-alaninate(3-) + ADP + phosphate <-> ATP + L-alanine zwitterion + UDP-N-acetyl-alpha-D-muramate | intracellular | 6.3.2.8 | HMU11230 or MetaCyc_GJBK_1153_MONOMER | -
MNXR32746_i: L-Glutamine amidohydrolase | H2O + L-glutamine zwitterion <-> NH4(+) + L-glutamate | intracellular | 1.4.1.13, 1.4.7.1, 3.5.1.2, 3.5.1.38, 4.3.3.6, 6.3.5.4, 6.3.5.5 | HMU14230 or MetaCyc_GJBK_837_MONOMER or MetaCyc_GJBK_1195_MONOMER | -
MNXR33333_i: L-Glutamate:NADP+ oxidoreductase (deaminating) | H2O + NADP(+) + L-glutamate <-> H(+) + NH4(+) + 2-oxoglutarate + NADPH | intracellular | 1.4.1.13, 1.4.1.2, 1.4.1.3, 1.4.1.4 | HMU03460 or HMU07490 or MetaCyc_GJBK_365_MONOMER | -
MNXR32818_i: L-glutamate:NAD+ oxidoreductase (deaminating) | H2O + NAD(+) + L-glutamate <-> H(+) + NADH(2-) + NH4(+) + 2-oxoglutarate | intracellular | 1.4.1.2, 1.4.1.3, 1.4.1.4 | HMU03460 or HMU07490 | -